One subsystem of KBase model GCF_000960975.1, a genome-scale metabolic model of Martelella endophytica: 3 reactions and 1 gene.
The model file names no subsystems; reactions are grouped by the subsystem or pathway that their identifiers have in BiGG, VMH, KEGG or MetaCyc, so a group may be only a fragment of its pathway.

reaction | equation | compartment | EC | gene rule | PMID
Geranylgeranyl-diphosphate:geranylgeranyl-diphosphate geranylgeranyltransferase | 2 Geranylgeranyl diphosphate → PPi + H+ + Prephytoene diphosphate | cytosol | 2.5.1.32, 2.5.1.99 | TM49_RS18015 | -
prephytoene diphosphate:geranylgeranyl-diphosphate geranylgeranyltransferase | Prephytoene diphosphate → PPi + H+ + 15-cis-Phytoene | cytosol | 2.5.1.32 | TM49_RS18015 | -
prephytoene diphosphate:geranylgeranyl-diphosphate geranylgeranyltransferase | Prephytoene diphosphate → PPi + H+ + Phytoene | cytosol | 2.5.1.32 | TM49_RS18015 | -

Subsystem: Carotenoid biosynthesis